Path2Models BMID000000142836: Butanoate metabolism
Organism: Clostridium botulinum (strain H04402 065 / Type A5)
12 reactions and 18 genes.
The model assigns no subsystems; reactions are grouped by the KEGG pathway of their KEGG reaction, so a group may be only a fragment of its pathway. Arrows are two-way because the pipeline did not curate directions.

1. Acetyl-CoA:acetyl-CoA C-acetyltransferase, EC 2.3.1.16, 2.3.1.9
   CoA + acetoacetyl-CoA(4-) <-> 2 acetyl-CoA(4-)  (intracellular)
   Genes: H04402_03288

2. Acetyl-CoA:formate C-acetyltransferase, EC 1.97.1.4, 2.3.1.54
   CoA + pyruvate <-> acetyl-CoA(4-) + formate  (intracellular)
   Genes: H04402_02123 or H04402_03270 or H04402_03303 or H04402_00775 or H04402_01702 or H04402_01703 or H04402_01705 or H04402_01706

3. Butanoyl-CoA:acetate CoA-transferase, EC 2.8.3.8
   acetyl-CoA(4-) + butyrate <-> butanoyl-CoA + acetate  (intracellular)
   Genes: H04402_02933

4. butanal:NAD+ oxidoreductase (CoA-acylating), EC 1.2.1.10, 1.2.1.57
   H(+) + NADH(2-) + butanoyl-CoA <-> butanal + CoA + NAD(+)  (intracellular)
   Genes: H04402_00353

5. (S)-3-Hydroxybutanoyl-CoA:NAD+ oxidoreductase, EC 1.1.1.157, 1.1.1.211, 1.1.1.35
   H(+) + NADH(2-) + acetoacetyl-CoA(4-) <-> (S)-3-hydroxybutanoyl-CoA(4-) + NAD(+)  (intracellular)
   Genes: H04402_03289

6. (S)-3-Hydroxybutanoyl-CoA:NADP+ oxidoreductase, EC 1.1.1.157, 1.1.1.35
   H(+) + acetoacetyl-CoA(4-) + NADPH <-> (S)-3-hydroxybutanoyl-CoA(4-) + NADP(+)  (intracellular)
   Genes: H04402_03289

7. (S)-3-Hydroxybutanoyl-CoA hydro-lyase, EC 4.2.1.-, 4.2.1.116, 4.2.1.17, 4.2.1.55
   H2O + crotonoyl-CoA(4-) <-> (S)-3-hydroxybutanoyl-CoA(4-)  (intracellular)
   Genes: H04402_03290

8. Butanoate:CoA ligase (AMP-forming), EC 6.2.1.2, 6.2.1.30
   diphosphate(3-) + AMP + butanoyl-CoA <-> CoA + ATP + butyrate  (intracellular)
   Genes: H04402_02933

9. ATP:butanoate 1-phosphotransferase, EC 2.7.2.7
   ATP + butyrate <-> butanoyl phosphate(2-) + ADP  (intracellular)
   Genes: H04402_03527 or H04402_03529

10. pyruvate:ferredoxin 2-oxidoreductase (CoA-acetylating), EC 1.2.7.-, 1.2.7.1
   H(+) + CO(2) + reduced ferredoxin + acetyl-CoA(4-) <-> CoA + oxidized ferredoxin + pyruvate  (intracellular)
   Genes: H04402_01263 or H04402_02840 or H04402_00775 or H04402_01702 or H04402_01703 or H04402_01705 or H04402_01706 or H04402_02123 or H04402_03270 or H04402_03303

11. L-glutamate 1-carboxy-lyase (4-aminobutanoate-forming), EC 4.1.1.15, 4.1.1.19
   H(+) + L-glutamate <-> CO(2) + 4-aminobutanoate  (intracellular)
   Genes: H04402_01930

12. (3R)-3-Hydroxybutanoyl-CoA hydro-lyase, EC 1.1.1.36, 4.2.1.55
   H2O + crotonoyl-CoA(4-) <-> (R)-3-hydroxybutanoyl-CoA(4-)  (intracellular)
   Genes: H04402_03290

Genes: H04402_03288, H04402_01930, H04402_03289, H04402_02123, H04402_03270, H04402_03303, H04402_00775, H04402_01702, H04402_01703, H04402_01705, H04402_01706, H04402_03290, H04402_00353, H04402_02933, H04402_03527, H04402_03529, H04402_01263, H04402_02840